One subsystem of EMBL GEMs Mycoplasma pneumoniae M129, a genome-scale metabolic model of Mycoplasma pneumoniae M129: 3 reactions.
The model file names no subsystems; reactions are grouped by the subsystem or pathway that their identifiers have in BiGG, VMH, KEGG or MetaCyc, so a group may be only a fragment of its pathway.

1. Mevalonate kinase  ctp, EC 2.7.1.36
   CTP + R Mevalonate => CDP + H+ + R 5 Phosphomevalonate  (cytosol)

2. Phosphomevalonate kinase, EC 2.7.4.2
   ATP + R 5 Phosphomevalonate => ADP + R 5 Diphosphomevalonate  (cytosol)

3. Diphosphomevalonate decarboxylase, EC 4.1.1.33
   ATP + R 5 Diphosphomevalonate => ADP + CO2 + Isopentenyl diphosphate + Phosphate  (cytosol)

Subsystem: Sterol Biosynthesis